Pathway: Metabolic pathways - Pseudomonas sp. NS1(2017) (part 7 of 9)
KEGG pathway psns01100
Organism: Pseudomonas sp. NS1(2017) (Prokaryotes > Bacteria > other Gammaproteobacteria > Pseudomonas)
The steps and any description are KEGG's general ones. This genome's genes are matched to them by orthology.
Only part of this genome's gene assignments is listed here.

[Further reactions]
L-Cystine <=> Thiocysteine. L-Cystine + H2O <=> Pyruvate + Ammonia + Thiocysteine (R02408, EC 4.4.1.1, 4.4.1.13). Catalysed by cystathionine gamma-lyase: CI807_23470; cysteine-S-conjugate beta-lyase: CI807_19145, metC; cysteine-S-conjugate beta-lyase: CI807_21025.
L-Cysteate <=> 3-Sulfopyruvate. L-Cysteate + 2-Oxoglutarate <=> 3-Sulfopyruvate + L-Glutamate (R02433, EC 2.6.1.1). Catalysed by aspartate aminotransferase: CI807_17215, CI807_21060; aspartate aminotransferase: CI807_28415.
L-Cysteate <=> Pyruvate. L-Cysteate + H2O <=> Pyruvate + HSO3- + Ammonia (R07634, EC 4.4.1.25). Catalysed by L-cysteate sulfo-lyase: CI807_22245.
D-Alanine <=> D-Alanyl-D-alanine. ATP + 2 D-Alanine <=> ADP + Orthophosphate + D-Alanyl-D-alanine (R01150, EC 6.3.2.4). Catalysed by D-alanine-D-alanine ligase: CI807_10300, CI807_11615.
Pyruvate <=> Mercaptopyruvate. Mercaptopyruvate + Thioredoxin <=> Hydrogen sulfide + Pyruvate + Thioredoxin disulfide (R03105, EC 2.8.1.2). Catalysed by thiosulfate/3-mercaptopyruvate sulfurtransferase: CI807_04605, CI807_09235.
L-Cysteine <=> D-Cysteine (R00903, EC 5.1.1.10). Catalysed by amino-acid racemase: CI807_22715.
D-Cysteine <=> Pyruvate. D-Cysteine + H2O <=> Hydrogen sulfide + Ammonia + Pyruvate (R01874, EC 4.4.1.15). Catalysed by D-cysteine desulfhydrase: CI807_07735.
Pyruvate <=> Acetate. Pyruvate + Ubiquinone + H2O <=> Acetate + Ubiquinol + CO2 (R03145, EC 1.2.5.1). Catalysed by pyruvate dehydrogenase (quinone): CI807_20045.
3-Sulfinylpyruvate <=> 3-Sulfino-L-alanine. 3-Sulfino-L-alanine + 2-Oxoglutarate <=> 3-Sulfinylpyruvate + L-Glutamate (R02619, EC 2.6.1.1). Catalysed by aspartate aminotransferase: CI807_17215, CI807_21060; aspartate aminotransferase: CI807_28415.
L-Cysteine + [Enzyme]-cysteine <=> [Enzyme]-S-sulfanylcysteine. [Enzyme]-cysteine + L-Cysteine <=> [Enzyme]-S-sulfanylcysteine + L-Alanine (R07460, EC 2.8.1.7). Catalysed by cysteine desulfurase: CI807_00390, CI807_16750.
Mercaptopyruvate <=> L-Cysteine. L-Cysteine + 2-Oxoglutarate <=> Mercaptopyruvate + Glutamate (R00896, EC 2.6.1.1). Catalysed by aspartate aminotransferase: CI807_17215, CI807_21060; aspartate aminotransferase: CI807_28415.
Phosphoenolpyruvate <=> Pyruvate. Nucleoside triphosphate + Pyruvate <=> NDP + Phosphoenolpyruvate (R02320, EC 2.7.1.40). Catalysed by pyruvate kinase: pyk.
Oxaloacetate <=> L-Aspartate. L-Aspartate + H2O + Oxygen <=> Oxaloacetate + Ammonia + Hydrogen peroxide (R00357, EC 1.4.3.16). Catalysed by L-aspartate oxidase: CI807_14180.
Glycine <=> N,N-Dimethylglycine. 2 S-Adenosyl-L-methionine + Glycine <=> 2 S-Adenosyl-L-homocysteine + N,N-Dimethylglycine (R10060, EC 2.1.1.156). Catalysed by glycine/sarcosine N-methyltransferase: CI807_16995.
Glyoxylate <=> Glycolate. Glycolate + NAD+ <=> Glyoxylate + NADH + H+ (R00717, EC 1.1.1.29). Catalysed by glycerate dehydrogenase: CI807_11490.
2-Oxoglutarate <=> Succinyl-CoA. 2-Oxoglutarate + CoA + NAD+ <=> Succinyl-CoA + CO2 + NADH + H+ (R08549, EC 1.2.1.105). Catalysed by 2-oxoglutarate dehydrogenase E1 component: CI807_16100; dihydrolipoyl dehydrogenase: lpdA; 2-oxoglutarate dehydrogenase E2 component (dihydrolipoamide succinyltransferase): CI807_16105.
D-Glutamate <=> D-Glutamine. D-Glutamine + H2O <=> D-Glutamate + Ammonia (R01579, EC 3.5.1.2, 3.5.1.38). Catalysed by glutaminase: CI807_24410; glutamin-(asparagin-)ase: CI807_26910.
L-Glutamine <=> D-Glutamine (R00579, EC 5.1.1.10). Catalysed by amino-acid racemase: CI807_22715.
(3S)-Citramalyl-CoA <=> Itaconyl-CoA. (3S)-Citramalyl-CoA <=> Itaconyl-CoA + H2O (R02491, EC 4.2.1.56). Catalysed by itaconyl-CoA hydratase / mesaconyl-C4 CoA hydratase: CI807_23780.
(3S)-Citramalyl-CoA <=> (S)-2-Methylmalate. Succinyl-CoA + (S)-2-Methylmalate <=> Succinate + (3S)-Citramalyl-CoA (R03154, EC 2.8.3.22). Catalysed by itaconate CoA-transferase: CI807_23765.
5'-Methylthioadenosine <=> 5'-S-Methyl-5'-thioinosine. 5'-Methylthioadenosine + H2O <=> 5'-S-Methyl-5'-thioinosine + Ammonia (R09660, EC 3.5.4.31). Catalysed by 5-methylthioadenosine/S-adenosylhomocysteine deaminase: CI807_15245.
Succinate semialdehyde <=> 2,4-Dihydroxyhept-2-enedioate. Succinate semialdehyde + Pyruvate <=> 2,4-Dihydroxyhept-2-enedioate (R01647, EC 4.1.2.52). Catalysed by 4-hydroxy-2-oxoheptanedioate aldolase: CI807_20970, hpaI (CI807_26405).
2-Methylpropanoyl-CoA <=> 2-Methylprop-2-enoyl-CoA. 2-Methylpropanoyl-CoA + Acceptor <=> 2-Methylprop-2-enoyl-CoA + Reduced acceptor (R02661, EC 1.3.8.1, 1.3.8.7). Catalysed by butyryl-CoA dehydrogenase: CI807_22545; acyl-CoA dehydrogenase: CI807_17535, CI807_23775, CI807_25760, CI807_29075.
2-Methylprop-2-enoyl-CoA <=> (S)-3-Hydroxyisobutyryl-CoA. 2-Methylprop-2-enoyl-CoA + H2O <=> (S)-3-Hydroxyisobutyryl-CoA (R04224, EC 4.2.1.17). Catalysed by enoyl-CoA hydratase: CI807_22540, CI807_27595; 3-hydroxyacyl-CoA dehydrogenase / enoyl-CoA hydratase / 3-hydroxybutyryl-CoA epimerase: CI807_29515; 3-hydroxyacyl-CoA dehydrogenase / enoyl-CoA hydratase / 3-hydroxybutyryl-CoA epimerase / enoyl-CoA isomerase: fadB.
(S)-3-Hydroxyisobutyrate <=> (S)-Methylmalonate semialdehyde. (S)-3-Hydroxyisobutyrate + NAD+ <=> (S)-Methylmalonate semialdehyde + NADH + H+ (R05066, EC 1.1.1.31). Catalysed by 3-hydroxyisobutyrate dehydrogenase: mmsB (CI807_01005).
(S)-Methylmalonate semialdehyde <=> Propanoyl-CoA. (S)-Methylmalonate semialdehyde + CoA + NAD+ <=> Propanoyl-CoA + CO2 + NADH + H+ (R00935, EC 1.2.1.27). Catalysed by malonate-semialdehyde dehydrogenase (acetylating) / methylmalonate-semialdehyde dehydrogenase: mmsA.
(S)-Methylmalonate semialdehyde <=> L-3-Aminoisobutanoate. L-Alanine + (S)-Methylmalonate semialdehyde <=> Pyruvate + L-3-Aminoisobutanoate (R04187, EC 2.6.1.18). Catalysed by beta-alanine--pyruvate transaminase: CI807_10090.
(S)-Methylmalonate semialdehyde <=> L-3-Aminoisobutanoate. L-3-Aminoisobutanoate + 2-Oxoglutarate <=> (S)-Methylmalonate semialdehyde + L-Glutamate (R04188, EC 2.6.1.22). Catalysed by 4-aminobutyrate aminotransferase / (S)-3-amino-2-methylpropionate transaminase / 5-aminovalerate transaminase: CI807_12595, gabT.
2-Methylpropanoyl-CoA <=> [Dihydrolipoyllysine-residue (2-methylpropanoyl)transferase] S-(2-methylpropanoyl)dihydrolipoyllysine. 2-Methylpropanoyl-CoA + Enzyme N6-(dihydrolipoyl)lysine <=> CoA + [Dihydrolipoyllysine-residue (2-methylpropanoyl)transferase] S-(2-methylpropanoyl)dihydrolipoyllysine (R02662, EC 2.3.1.168). Catalysed by 2-oxoisovalerate dehydrogenase E2 component (dihydrolipoyl transacylase): CI807_26655.
D-Phenylalanine <=> Phenylpyruvate. D-Phenylalanine + H2O + Quinone <=> Phenylpyruvate + Ammonia + Hydroquinone (R01374, EC 1.4.5.1). Catalysed by D-amino-acid dehydrogenase: CI807_04320, CI807_05555, CI807_18555.
Phenylpyruvate <=> 2-Hydroxyphenylacetate. Phenylpyruvate + Oxygen <=> 2-Hydroxyphenylacetate + CO2 (R01372, EC 1.13.11.27). Catalysed by 4-hydroxyphenylpyruvate dioxygenase: hppD.
2-Phenylacetamide <=> Phenylacetic acid. 2-Phenylacetamide + H2O <=> Phenylacetic acid + Ammonia (R02540, EC 3.5.1.4). Catalysed by amidase: CI807_13865, CI807_23685.
Phenylacetic acid <=> Phenylacetaldehyde. Phenylacetaldehyde + NAD+ + H2O <=> Phenylacetic acid + NADH + H+ (R02536, EC 1.2.1.39). Catalysed by phenylacetaldehyde dehydrogenase: CI807_17870.
3-Fumarylpyruvate <=> Fumarate + Pyruvate. 3-Fumarylpyruvate + H2O <=> Fumarate + Pyruvate (R01085, EC 3.7.1.20). Catalysed by fumarylpyruvate hydrolase: CI807_24765.
L-Phenylalanine <=> N-Acetyl-L-phenylalanine. Acetyl-CoA + L-Phenylalanine <=> CoA + N-Acetyl-L-phenylalanine (R00693, EC 2.3.1.53). Catalysed by L-phenylalanine/L-methionine N-acetyltransferase: CI807_22720.
L-Phenylalanine <=> L-Tyrosine. Tetrahydrobiopterin + L-Phenylalanine + Oxygen <=> Dihydrobiopterin + L-Tyrosine + H2O (R01795, EC 1.14.16.1). Catalysed by phenylalanine-4-hydroxylase: CI807_28405.
4-Hydroxyphenylacetaldehyde <=> 4-Hydroxyphenylacetate. 4-Hydroxyphenylacetaldehyde + NAD+ + H2O <=> 4-Hydroxyphenylacetate + NADH + H+ (R02695, EC 1.2.1.39). Catalysed by phenylacetaldehyde dehydrogenase: CI807_17870.
4-Hydroxyphenylacetate <=> 3,4-Dihydroxyphenylacetate. 4-Hydroxyphenylacetate + Oxygen + NADH + H+ <=> 3,4-Dihydroxyphenylacetate + NAD+ + H2O (R02698, EC 1.14.14.9). Catalysed by 4-hydroxyphenylacetate 3-hydroxylase, reductase component: CI807_17880; 4-hydroxyphenylacetate 3-monooxygenase: CI807_17875.
Mandelonitrile <=> Prunasin. Prunasin + H2O <=> Mandelonitrile + D-Glucose (R02558, EC 3.2.1.21). Catalysed by beta-glucosidase: CI807_13885.
Prunasin <=> Amygdalin. Prunasin + D-Glucose <=> Amygdalin + H2O (R02985, EC 3.2.1.21). Catalysed by beta-glucosidase: CI807_13885.
Quercetin <=> Isoquercitrin. Isoquercitrin + H2O <=> Quercetin + beta-D-Glucose (R13065, EC 3.2.1.21). Catalysed by beta-glucosidase: CI807_13885.
Itaconate <=> Itaconyl-CoA. ATP + Itaconate + CoA <=> ADP + Orthophosphate + Itaconyl-CoA (R02404, EC 6.2.1.5). Catalysed by succinyl-CoA synthetase alpha subunit: CI807_16120; succinyl-CoA synthetase beta subunit: CI807_16115.
Itaconate <=> Itaconyl-CoA. Succinyl-CoA + Itaconate <=> Succinate + Itaconyl-CoA (R02407, EC 2.8.3.-). Catalysed by itaconate CoA-transferase: CI807_23765.
2-Aminomuconate <=> gamma-Oxalocrotonate. 2-Aminomuconate + H2O <=> gamma-Oxalocrotonate + Ammonia (R03887, EC 3.5.99.5). Catalysed by 2-aminomuconate deaminase: CI807_01130.
2-Deoxy-5-keto-D-gluconic acid 6-phosphate <=> 2-Deoxy-5-keto-D-gluconic acid. 2-Deoxy-5-keto-D-gluconic acid + ATP <=> 2-Deoxy-5-keto-D-gluconic acid 6-phosphate + ADP (R05661, EC 2.7.1.92). Catalysed by 5-dehydro-2-deoxygluconokinase: iolC (CI807_19810).
D-Ribulose 5-phosphate <=> D-Ribulose. ATP + D-Ribulose <=> ADP + D-Ribulose 5-phosphate (R01526, EC 2.7.1.16). Catalysed by ribulokinase: CI807_26260.
GTP <=> GMP. GTP + H2O <=> GMP + Diphosphate (R00426, EC 3.6.1.9). Catalysed by nucleoside triphosphate diphosphatase: CI807_28625.
GTP <=> Guanosine 3'-diphosphate 5'-triphosphate. ATP + GTP <=> AMP + Guanosine 3'-diphosphate 5'-triphosphate (R00429, EC 2.7.6.5). Catalysed by GTP pyrophosphokinase: CI807_28630; GTP diphosphokinase / guanosine-3',5'-bis(diphosphate) 3'-diphosphatase: CI807_05690.
Guanosine 3'-diphosphate 5'-triphosphate <=> Guanosine 3',5'-bis(diphosphate). Guanosine 3'-diphosphate 5'-triphosphate + H2O <=> Guanosine 3',5'-bis(diphosphate) + Orthophosphate (R03409, EC 3.6.1.11, 3.6.1.40). Catalysed by exopolyphosphatase / guanosine-5'-triphosphate,3'-diphosphate pyrophosphatase: ppx (CI807_05260).
Guanosine 3',5'-bis(diphosphate) <=> GDP. Guanosine 3',5'-bis(diphosphate) + H2O <=> GDP + Diphosphate (R00336, EC 3.1.7.2). Catalysed by GTP diphosphokinase / guanosine-3',5'-bis(diphosphate) 3'-diphosphatase: CI807_05690.
GDP <=> GTP. GTP + Pyruvate <=> GDP + Phosphoenolpyruvate (R00430, EC 2.7.1.40). Catalysed by pyruvate kinase: pyk.
GTP <=> 3',5'-Cyclic GMP. GTP <=> 3',5'-Cyclic GMP + Diphosphate (R00434, EC 4.6.1.1). Catalysed by adenylate cyclase, class 1: CI807_05405.
Guanosine <=> Guanine. Guanosine + H2O <=> Guanine + D-Ribose (R01677, EC 3.2.2.1). Catalysed by purine nucleosidase: CI807_21095.
Guanine <=> GMP. GMP + Diphosphate <=> Guanine + 5-Phospho-alpha-D-ribose 1-diphosphate (R01229, EC 2.4.2.22, 2.4.2.8). Catalysed by hypoxanthine phosphoribosyltransferase: CI807_11405; xanthine phosphoribosyltransferase: CI807_05525.
Xanthosine <=> Xanthine. Xanthosine + H2O <=> Xanthine + D-Ribose (R02143, EC 3.2.2.1). Catalysed by purine nucleosidase: CI807_21095.
Xanthine <=> Xanthosine 5'-phosphate. Xanthosine 5'-phosphate + Diphosphate <=> Xanthine + 5-Phospho-alpha-D-ribose 1-diphosphate (R02142, EC 2.4.2.22, 2.4.2.8). Catalysed by hypoxanthine phosphoribosyltransferase: CI807_11405; xanthine phosphoribosyltransferase: CI807_05525.
Xanthosine 5'-phosphate <=> Xanthosine. Xanthosine 5'-phosphate + H2O <=> Xanthosine + Orthophosphate (R02719, EC 3.1.3.5). Catalysed by 5'-nucleotidase: CI807_15595; 5'/3'-nucleotidase: CI807_13365.
Xanthosine <=> Xanthine. Xanthosine + Orthophosphate <=> Xanthine + alpha-D-Ribose 1-phosphate (R02297, EC 2.4.2.1). Catalysed by purine/pyrimidine-nucleoside phosphorylase: CI807_28095.
dGTP <=> dGMP. dGTP + H2O <=> dGMP + Diphosphate (R01855, EC 3.6.1.-). Catalysed by XTP/dITP diphosphohydrolase: rdgB (CI807_04525).
dGTP <=> Deoxyguanosine. dGTP + H2O <=> Deoxyguanosine + Triphosphate (R01856, EC 3.1.5.1). Catalysed by dGTPase: CI807_15755.
Deoxyguanosine <=> dGMP. dGMP + H2O <=> Deoxyguanosine + Orthophosphate (R01968, EC 3.1.3.5, 3.1.3.89). Catalysed by 5'-nucleotidase: CI807_15595; 5'/3'-nucleotidase: CI807_13365; 5'-nucleotidase: CI807_14825.
Dihydrofolate <=> Folate. Dihydrofolate + NAD+ <=> Folate + NADH + H+ (R02235, EC 1.5.1.3). Catalysed by dihydrofolate reductase: CI807_04700.
Folate <=> Tetrahydrofolate. Tetrahydrofolate + 2 NAD+ <=> Folate + 2 NADH + 2 H+ (R00937, EC 1.5.1.3). Catalysed by dihydrofolate reductase: CI807_04700.
Tetrahydrofolate <=> 10-Formyltetrahydrofolate. 10-Formyltetrahydrofolate + H2O <=> Formate + Tetrahydrofolate (R00944, EC 3.5.1.10). Catalysed by formyltetrahydrofolate deformylase: purU (CI807_03890), purU (CI807_30925).
Folinic acid <=> 5,10-Methenyltetrahydrofolate. ATP + Folinic acid + H+ <=> ADP + Orthophosphate + 5,10-Methenyltetrahydrofolate (R02301, EC 6.3.3.2). Catalysed by 5-formyltetrahydrofolate cyclo-ligase: CI807_05135.
Tetrahydrofolate <=> 10-Formyltetrahydrofolate. L-Methionyl-tRNA + 10-Formyltetrahydrofolate <=> Tetrahydrofolate + N-Formylmethionyl-tRNA (R03940, EC 2.1.2.9). Catalysed by methionyl-tRNA formyltransferase: CI807_06530.
Tetrahydrofolate <=> 5,10-Methenyltetrahydrofolate. 5'-Phosphoribosylglycinamide + 5,10-Methenyltetrahydrofolate + H2O <=> 5'-Phosphoribosyl-N-formylglycinamide + Tetrahydrofolate (R04326, EC 2.1.2.2). Catalysed by phosphoribosylglycinamide formyltransferase 1: CI807_28605.
Folate <=> Tetrahydrofolate. Tetrahydrofolate + 2 NADP+ <=> Folate + 2 NADPH + 2 H+ (R00940, EC 1.5.1.3). Catalysed by dihydrofolate reductase: CI807_04700.
Dihydrofolate <=> Folate. Dihydrofolate + NADP+ <=> Folate + NADPH + H+ (R02236, EC 1.5.1.3). Catalysed by dihydrofolate reductase: CI807_04700.
Thiosulfate <=> Sulfite. Thiosulfate + Cyanide ion <=> Sulfite + Thiocyanate (R01931, EC 2.8.1.1). Catalysed by thiosulfate/3-mercaptopyruvate sulfurtransferase: CI807_04605, CI807_09235; thiosulfate sulfurtransferase: CI807_03405.
P1,P4-Bis(5'-adenosyl)tetraphosphate <=> ADP. P1,P4-Bis(5'-adenosyl)tetraphosphate + H2O <=> 2 ADP (R00125, EC 3.6.1.41). Catalysed by bis(5'-nucleosyl)-tetraphosphatase (symmetrical): CI807_03400.
AMP <=> Adenine. AMP + H2O <=> Adenine + D-Ribose 5-phosphate (R00182, EC 3.2.2.4). Catalysed by AMP nucleosidase: amn (CI807_02400); pyrimidine/purine-5'-nucleotide nucleosidase: CI807_15140.
Adenosine <=> Adenine. Adenosine + H2O <=> Adenine + D-Ribose (R01245, EC 3.2.2.1). Catalysed by purine nucleosidase: CI807_21095.
Adenosine <=> Adenine. Adenosine + Orthophosphate <=> Adenine + alpha-D-Ribose 1-phosphate (R01561, EC 2.4.2.1). Catalysed by purine-nucleoside/S-methyl-5'-thioadenosine phosphorylase / adenosine deaminase: CI807_10315, CI807_10725; purine/pyrimidine-nucleoside phosphorylase: CI807_28095.
AMP <=> Adenine. AMP + Diphosphate <=> Adenine + 5-Phospho-alpha-D-ribose 1-diphosphate (R00190, EC 2.4.2.7). Catalysed by adenine phosphoribosyltransferase: CI807_29070.
ATP <=> AMP. ATP + H2O <=> AMP + Diphosphate (R00087, EC 3.6.1.9). Catalysed by nucleoside triphosphate diphosphatase: CI807_28625.
ATP <=> 3',5'-Cyclic AMP. ATP <=> 3',5'-Cyclic AMP + Diphosphate (R00089, EC 4.6.1.1). Catalysed by adenylate cyclase, class 1: CI807_05405.
3',5'-Cyclic AMP <=> AMP. 3',5'-Cyclic AMP + H2O <=> AMP (R00191, EC 3.1.4.53). Catalysed by 3',5'-cyclic-AMP phosphodiesterase: CI807_09190, CI807_24320.
dATP <=> dADP. dATP + Pyruvate <=> dADP + Phosphoenolpyruvate (R01138, EC 2.7.1.40). Catalysed by pyruvate kinase: pyk.
dADP <=> dAMP. ATP + dAMP <=> ADP + dADP (R01547, EC 2.7.4.3). Catalysed by adenylate kinase: CI807_13070.
dAMP <=> Deoxyadenosine. dAMP + H2O <=> Deoxyadenosine + Orthophosphate (R02088, EC 3.1.3.5, 3.1.3.89). Catalysed by 5'-nucleotidase: CI807_15595; 5'/3'-nucleotidase: CI807_13365; 5'-nucleotidase: CI807_14825.
Dimethyl sulfone <=> Methanesulfonic acid. Dimethyl sulfone + 2 Reduced FMN + 2 Oxygen <=> Methanesulfonic acid + Formaldehyde + 2 FMN + 2 H2O (R10203, EC 1.14.14.35). Catalysed by dimethylsulfone monooxygenase: sfnG (CI807_20420).
Methanesulfonic acid <=> Sulfite. Methanesulfonic acid + Reduced FMN + Oxygen <=> FMN + Sulfite + H2O + Formaldehyde (R10206, EC 1.14.14.34, 1.14.14.5). Catalysed by FMN reductase: CI807_05000, msuE (CI807_16735); alkanesulfonate monooxygenase: ssuD (CI807_04990), ssuD (CI807_16730), CI807_19490, CI807_20845, CI807_20875, CI807_20900, CI807_20915.
L-Methionine <=> Methanethiol. L-Methionine + H2O <=> Methanethiol + Ammonia + 2-Oxobutanoate (R00654, EC 4.4.1.11). Catalysed by methionine-gamma-lyase: CI807_19295.
L-Methionine <=> L-Methionine S-oxide. L-Methionine + Thioredoxin disulfide + H2O <=> L-Methionine S-oxide + Thioredoxin (R02025, EC 1.8.4.14). Catalysed by L-methionine (R)-S-oxide reductase: CI807_15735.
Cob(I)yrinate a,c diamide <=> Adenosyl cobyrinate a,c diamide. Cob(I)yrinate a,c diamide + ATP <=> Adenosyl cobyrinate a,c diamide + Triphosphate (R05220, EC 2.5.1.17). Catalysed by cob(I)alamin adenosyltransferase: CI807_30890; cob(I)alamin adenosyltransferase: cobO.
1-(5'-Phosphoribosyl)-5-amino-4-imidazolecarboxamide <=> 5-Amino-4-imidazolecarboxyamide. 1-(5'-Phosphoribosyl)-5-amino-4-imidazolecarboxamide + Diphosphate <=> 5-Amino-4-imidazolecarboxyamide + 5-Phospho-alpha-D-ribose 1-diphosphate (R04378, EC 2.4.2.7). Catalysed by adenine phosphoribosyltransferase: CI807_29070.
Inosine <=> Hypoxanthine. Inosine + H2O <=> Hypoxanthine + D-Ribose (R01770, EC 3.2.2.1). Catalysed by purine nucleosidase: CI807_21095.
Hypoxanthine <=> Adenine. Adenine + H2O <=> Hypoxanthine + Ammonia (R01244, EC 3.5.4.2). Catalysed by adenine deaminase: CI807_10050.
IMP <=> Hypoxanthine. IMP + Diphosphate <=> Hypoxanthine + 5-Phospho-alpha-D-ribose 1-diphosphate (R01132, EC 2.4.2.8). Catalysed by hypoxanthine phosphoribosyltransferase: CI807_11405.
Dimethylallyl diphosphate <=> tRNA containing 6-isopentenyladenosine. Dimethylallyl diphosphate + tRNA adenine <=> Diphosphate + tRNA containing 6-isopentenyladenosine (R01122, EC 2.5.1.75). Catalysed by tRNA dimethylallyltransferase: CI807_09300.
3-Methyl-2-oxobutanoic acid <=> L-Valine. L-Valine + Pyruvate <=> 3-Methyl-2-oxobutanoic acid + L-Alanine (R01215, EC 2.6.1.66). Catalysed by alanine-synthesizing transaminase: CI807_15705.
3-Methyl-2-oxobutanoic acid <=> L-Valine. L-Valine + H2O + NAD+ <=> 3-Methyl-2-oxobutanoic acid + Ammonia + NADH + H+ (R01434, EC 1.4.1.9). Catalysed by leucine dehydrogenase: CI807_12025.
3-Methyl-2-oxobutanoic acid <=> [Dihydrolipoyllysine-residue (2-methylpropanoyl)transferase] S-(2-methylpropanoyl)dihydrolipoyllysine. 3-Methyl-2-oxobutanoic acid + Enzyme N6-(lipoyl)lysine <=> [Dihydrolipoyllysine-residue (2-methylpropanoyl)transferase] S-(2-methylpropanoyl)dihydrolipoyllysine + CO2 (R01701, EC 1.2.4.4). Catalysed by 2-oxoisovalerate dehydrogenase E1 component subunit alpha: CI807_26645; 2-oxoisovalerate dehydrogenase E1 component subunit beta: CI807_26650.
2-Oxobutanoate <=> 2-(alpha-Hydroxypropyl)thiamine diphosphate. 2-Oxobutanoate + Thiamin diphosphate <=> 2-(alpha-Hydroxypropyl)thiamine diphosphate + CO2 (R10996, EC 1.2.4.4). Catalysed by 2-oxoisovalerate dehydrogenase E1 component subunit alpha: CI807_26645; 2-oxoisovalerate dehydrogenase E1 component subunit beta: CI807_26650.
2-(alpha-Hydroxypropyl)thiamine diphosphate <=> Enzyme N6-(S-propyldihydrolipoyl)lysine. 2-(alpha-Hydroxypropyl)thiamine diphosphate + Enzyme N6-(lipoyl)lysine <=> Enzyme N6-(S-propyldihydrolipoyl)lysine + Thiamin diphosphate (R10997, EC 1.2.4.4). Catalysed by 2-oxoisovalerate dehydrogenase E1 component subunit alpha: CI807_26645; 2-oxoisovalerate dehydrogenase E1 component subunit beta: CI807_26650.
(S)-3-Methyl-2-oxopentanoic acid <=> L-Isoleucine. L-Isoleucine + NAD+ + H2O <=> (S)-3-Methyl-2-oxopentanoic acid + Ammonia + NADH + H+ (R02196, EC 1.4.1.9). Catalysed by leucine dehydrogenase: CI807_12025.
(S)-3-Methyl-2-oxopentanoic acid <=> [Dihydrolipoyllysine-residue (2-methylpropanoyl)transferase] S-(2-methylbutanoyl)dihydrolipoyllysine. (S)-3-Methyl-2-oxopentanoic acid + Enzyme N6-(lipoyl)lysine <=> [Dihydrolipoyllysine-residue (2-methylpropanoyl)transferase] S-(2-methylbutanoyl)dihydrolipoyllysine + CO2 (R04225, EC 1.2.4.4). Catalysed by 2-oxoisovalerate dehydrogenase E1 component subunit alpha: CI807_26645; 2-oxoisovalerate dehydrogenase E1 component subunit beta: CI807_26650.
(S)-2-Methylbutanoyl-CoA <=> [Dihydrolipoyllysine-residue (2-methylpropanoyl)transferase] S-(2-methylbutanoyl)dihydrolipoyllysine. (S)-2-Methylbutanoyl-CoA + Enzyme N6-(dihydrolipoyl)lysine <=> CoA + [Dihydrolipoyllysine-residue (2-methylpropanoyl)transferase] S-(2-methylbutanoyl)dihydrolipoyllysine (R03174, EC 2.3.1.168). Catalysed by 2-oxoisovalerate dehydrogenase E2 component (dihydrolipoyl transacylase): CI807_26655.
alpha-D-Glucose <=> D-Fructose (R00878, EC 5.3.1.5). Catalysed by xylose isomerase: xylA (CI807_25210).
D-Fructose <=> D-Fructose 6-phosphate. ATP + D-Fructose <=> ADP + D-Fructose 6-phosphate (R00760, EC 2.7.1.4). Catalysed by fructokinase: CI807_01575, CI807_20470.
D-Fructose 1-phosphate <=> Glycerone phosphate. D-Fructose 1-phosphate <=> Glycerone phosphate + D-Glyceraldehyde (R02568, EC 4.1.2.13). Catalysed by fructose-bisphosphate aldolase, class II: fba.
D-Fructose 1-phosphate <=> D-Fructose 1,6-bisphosphate. ATP + D-Fructose 1-phosphate <=> ADP + D-Fructose 1,6-bisphosphate (R13203, EC 2.7.1.56). Catalysed by 1-phosphofructokinase: pfkB (CI807_10900).
D-Fructose <=> D-Fructose 1-phosphate. Protein N(pi)-phospho-L-histidine + D-Fructose <=> Protein histidine + D-Fructose 1-phosphate (R03232, EC 2.7.1.202). Catalysed by fructose PTS system EIIBC or EIIC component: CI807_10905.
alpha-D-Glucose <=> beta-D-Glucose (R01602, EC 5.1.3.3). Catalysed by aldose 1-epimerase: CI807_25110, CI807_26150.
beta-D-Glucose <=> beta-D-Glucose 6-phosphate. ATP + beta-D-Glucose <=> ADP + beta-D-Glucose 6-phosphate (R01600, EC 2.7.1.2). Catalysed by glucokinase: CI807_31050.
CTP <=> CMP. CTP + H2O <=> CMP + Diphosphate (R00515, EC 3.6.1.9). Catalysed by nucleoside triphosphate diphosphatase: CI807_28625.
CMP <=> Cytosine. CMP + H2O <=> Cytosine + D-Ribose 5-phosphate (R00510, EC 3.2.2.10). Catalysed by pyrimidine/purine-5'-nucleotide nucleosidase: CI807_15140.
CMP <=> Cytidine. CMP + H2O <=> Cytidine + Orthophosphate (R00511, EC 3.1.3.5). Catalysed by 5'-nucleotidase: CI807_15595; 5'/3'-nucleotidase: CI807_13365.
Uracil <=> Cytosine. Cytosine + H2O <=> Uracil + Ammonia (R00974, EC 3.5.4.1). Catalysed by cytosine/creatinine deaminase: CI807_17080.
Cytidine <=> Cytosine. Cytidine + Orthophosphate <=> Cytosine + alpha-D-Ribose 1-phosphate (R02296, EC 2.4.2.2). Catalysed by purine/pyrimidine-nucleoside phosphorylase: CI807_28095.
CDP <=> CMP. ATP + CMP <=> ADP + CDP (R00512, EC 2.7.4.25). Catalysed by CMP/dCMP kinase: CI807_15285.
dCTP <=> dCMP. dCTP + H2O <=> dCMP + Diphosphate (R01668, EC 3.6.1.12). Catalysed by dCTP diphosphatase: CI807_01985.
dCTP <=> dUTP. dCTP + H2O <=> dUTP + Ammonia (R02325, EC 3.5.4.13). Catalysed by dCTP deaminase: CI807_13390.
dUDP <=> dUMP. ATP + dUMP <=> ADP + dUDP (R02098, EC 2.7.4.9). Catalysed by dTMP kinase: CI807_29710.
L-Serine <=> D-Serine (R00589, EC 5.1.1.10). Catalysed by amino-acid racemase: CI807_22715.
L-Serine <=> Dehydroalanine. L-Serine <=> Dehydroalanine + H2O (R00590, EC 4.3.1.17). Catalysed by L-serine dehydratase: CI807_04055, CI807_12075, CI807_30715.
L-Serine <=> L-Cysteine. L-Serine + Hydrogen sulfide <=> L-Cysteine + H2O (R00891, EC 4.2.1.22). Catalysed by cystathionine beta-synthase: CI807_23465.
L-Serine <=> 5,10-Methylenetetrahydromethanopterin. L-Serine + 5,6,7,8-Tetrahydromethanopterin <=> 5,10-Methylenetetrahydromethanopterin + Glycine + H2O (R09099, EC 2.1.2.1). Catalysed by glycine hydroxymethyltransferase: glyA.
D-Glycerate <=> 2-Hydroxy-3-oxopropanoate. D-Glycerate + NAD+ <=> 2-Hydroxy-3-oxopropanoate + NADH + H+ (R01745, EC 1.1.1.60). Catalysed by 2-hydroxy-3-oxopropionate reductase: CI807_16005.
D-Glycerate <=> 2-Hydroxy-3-oxopropanoate. D-Glycerate + NADP+ <=> 2-Hydroxy-3-oxopropanoate + NADPH + H+ (R01747, EC 1.1.1.60). Catalysed by 2-hydroxy-3-oxopropionate reductase: CI807_16005.
N-Acetyl-D-glucosamine <=> N-Acetyl-alpha-D-glucosamine 1-phosphate. N-Acetyl-D-glucosamine + ATP <=> N-Acetyl-alpha-D-glucosamine 1-phosphate + ADP (R08968, EC 2.7.1.162, 2.7.1.-). Catalysed by N-acetylmuramate 1-kinase: CI807_03370.
Chitobiose <=> N-Acetyl-D-glucosamine. Chitobiose + H2O <=> 2 N-Acetyl-D-glucosamine (R00022, EC 3.2.1.52). Catalysed by beta-N-acetylhexosaminidase: CI807_14675.
Uroporphyrinogen I <=> Coproporphyrinogen I. Uroporphyrinogen I <=> Coproporphyrinogen I + 4 CO2 (R04972, EC 4.1.1.37). Catalysed by uroporphyrinogen decarboxylase: CI807_08785.
Protoporphyrin <=> Magnesium protoporphyrin. ATP + Protoporphyrin + Magnesium cation + H2O <=> ADP + Orthophosphate + Magnesium protoporphyrin + 2 H+ (R03877, EC 6.6.1.1). Catalysed by magnesium chelatase subunit I: CI807_20130.
Heme <=> Heme O. Heme + H2O + trans,trans-Farnesyl diphosphate <=> Heme O + Diphosphate (R07411, EC 2.5.1.141). Catalysed by heme o synthase: CI807_00600, CI807_06785.
Heme O <=> Heme A. Heme O + H2O + 2 Acceptor <=> Heme A + 2 Reduced acceptor (R07412, EC 1.17.99.9). Catalysed by heme a synthase: CI807_06780.
Hydroxyproline <=> L-1-Pyrroline-3-hydroxy-5-carboxylate. Hydroxyproline + NAD+ <=> L-1-Pyrroline-3-hydroxy-5-carboxylate + NADH + H+ (R03291, EC 1.5.1.2). Catalysed by pyrroline-5-carboxylate reductase: CI807_04500, CI807_23420.
Hydroxyproline <=> L-1-Pyrroline-3-hydroxy-5-carboxylate. Hydroxyproline + NADP+ <=> L-1-Pyrroline-3-hydroxy-5-carboxylate + NADPH + H+ (R03293, EC 1.5.1.2). Catalysed by pyrroline-5-carboxylate reductase: CI807_04500, CI807_23420.
alpha-D-Ribose 1-phosphate <=> D-Ribose 5-phosphate (R01057, EC 5.4.2.2). Catalysed by phosphoglucomutase: CI807_21885; phosphomannomutase / phosphoglucomutase: CI807_05645.
UMP <=> UTP. UTP + H2O <=> UMP + Diphosphate (R00662, EC 3.6.1.9). Catalysed by nucleoside triphosphate diphosphatase: CI807_28625.
UMP <=> Uridine. UMP + H2O <=> Uridine + Orthophosphate (R00963, EC 3.1.3.5). Catalysed by 5'-nucleotidase: CI807_15595; 5'/3'-nucleotidase: CI807_13365.
UMP <=> Uracil. UMP + Diphosphate <=> Uracil + 5-Phospho-alpha-D-ribose 1-diphosphate (R00966, EC 2.4.2.9). Catalysed by uracil phosphoribosyltransferase: CI807_11400; pyrimidine operon attenuation protein / uracil phosphoribosyltransferase: CI807_04465.
UMP <=> Uracil. UMP + H2O <=> Uracil + D-Ribose 5-phosphate (R12955, EC 3.2.2.10). Catalysed by pyrimidine/purine-5'-nucleotide nucleosidase: CI807_15140.
Riboflavin <=> FMN. FMN + H2O <=> Riboflavin + Orthophosphate (R00548, EC 3.1.3.102, 3.1.3.2). Catalysed by acid phosphatase (class A): CI807_08015; FMN hydrolase / 5-amino-6-(5-phospho-D-ribitylamino)uracil phosphatase: CI807_05450.
Thiamin diphosphate <=> Thiamin monophosphate. Thiamin diphosphate + H2O <=> Thiamin monophosphate + Orthophosphate (R00615, EC 3.6.1.-). Catalysed by ribosome biogenesis GTPase / thiamine phosphate phosphatase: CI807_09260.
Thiamin diphosphate <=> Thiamin triphosphate. Thiamin diphosphate + ADP <=> Thiamin triphosphate + AMP (R11319, EC 2.7.4.3). Catalysed by adenylate kinase: CI807_13070.
Inositol 1-phosphate <=> myo-Inositol. Inositol 1-phosphate + H2O <=> myo-Inositol + Orthophosphate (R01185, EC 3.1.3.25). Catalysed by myo-inositol-1(or 4)-monophosphatase: CI807_00410.
myo-Inositol <=> 2,4,6/3,5-Pentahydroxycyclohexanone. myo-Inositol + NAD+ <=> 2,4,6/3,5-Pentahydroxycyclohexanone + NADH + H+ (R01183, EC 1.1.1.18). Catalysed by myo-inositol 2-dehydrogenase / D-chiro-inositol 1-dehydrogenase: CI807_19840, iolG (CI807_23645), CI807_25050.
2,4,6/3,5-Pentahydroxycyclohexanone <=> 3D-3,5/4-Trihydroxycyclohexane-1,2-dione. 2,4,6/3,5-Pentahydroxycyclohexanone <=> 3D-3,5/4-Trihydroxycyclohexane-1,2-dione + H2O (R02782, EC 4.2.1.44). Catalysed by inosose dehydratase: iolE (CI807_19820).
3D-3,5/4-Trihydroxycyclohexane-1,2-dione <=> 5-Deoxy-D-glucuronate. 3D-3,5/4-Trihydroxycyclohexane-1,2-dione + H2O <=> 5-Deoxy-D-glucuronate (R08603, EC 3.7.1.22). Catalysed by 3D-(3,5/4)-trihydroxycyclohexane-1,2-dione acylhydrolase (decyclizing): iolD (CI807_19835).
5-Deoxy-D-glucuronate <=> 2-Deoxy-5-keto-D-gluconic acid (R08503, EC 5.3.1.30). Catalysed by 5-deoxy-glucuronate isomerase: iolB (CI807_19825).
Menaquinone <=> Menaquinol. Menaquinone + H+ + NADH <=> Menaquinol + NAD+ (R02964, EC 1.6.5.2). Catalysed by NAD(P)H dehydrogenase (quinone): CI807_02720, CI807_17570, CI807_20635; NAD(P)H dehydrogenase (quinone): wrbA (CI807_18330).
4-Hydroxybenzoate <=> 3,4-Dihydroxybenzoate. 4-Hydroxybenzoate + Oxygen + NADPH + H+ <=> 3,4-Dihydroxybenzoate + NADP+ + H2O (R01298, EC 1.14.13.2). Catalysed by p-hydroxybenzoate 3-monooxygenase: pobA (CI807_14410).
2-Polyprenyl-6-methoxy-1,4-benzoquinone <=> 2-Polyprenyl-3-methyl-6-methoxy-1,4-benzoquinone. 2-Polyprenyl-6-methoxy-1,4-benzoquinone + S-Adenosyl-L-methionine <=> 2-Polyprenyl-3-methyl-6-methoxy-1,4-benzoquinone + S-Adenosyl-L-homocysteine (R08774). Catalysed by demethylmenaquinone methyltransferase / 2-methoxy-6-polyprenyl-1,4-benzoquinol methylase: CI807_08640.
2-Polyprenyl-3-methyl-6-methoxy-1,4-benzoquinone <=> 2-Polyprenyl-3-methyl-5-hydroxy-6-methoxy-1,4-benzoquinone. 2-Polyprenyl-3-methyl-6-methoxy-1,4-benzoquinone + Reduced acceptor + Oxygen <=> 2-Polyprenyl-3-methyl-5-hydroxy-6-methoxy-1,4-benzoquinone + Acceptor + H2O (R08775, EC 1.14.13.-). Catalysed by 3-demethoxyubiquinol 3-hydroxylase: CI807_03270.
Links Ubiquinol and Ubiquinone. 2 Ubiquinol + Oxygen + 4 H+ <=> 2 Ubiquinone + 2 H2O + 4 H+ (R11325, EC 7.1.1.7). Catalysed by cytochrome bd ubiquinol oxidase subunit I: CI807_02155; cytochrome bd ubiquinol oxidase subunit II: cydB (CI807_02150).
Links Ubiquinol and Ubiquinone. 2 Ubiquinol + Oxygen + 8 H+ <=> 2 Ubiquinone + 2 H2O + 8 H+ (R11335, EC 7.1.1.3). Catalysed by cytochrome o ubiquinol oxidase subunit II: cyoA (CI807_00620); cytochrome o ubiquinol oxidase subunit I: cyoB (CI807_00615).
Carboxynorspermidine <=> Norspermidine. Carboxynorspermidine <=> Norspermidine + CO2 (R09082, EC 4.1.1.96). Catalysed by carboxynorspermidine decarboxylase: CI807_24350.
meso-2,6-Diaminoheptanedioate <=> UDP-N-acetylmuramoyl-L-alanyl-gamma-D-glutamyl-meso-2,6-diaminopimelate. ATP + UDP-N-acetylmuramoyl-L-alanyl-D-glutamate + meso-2,6-Diaminoheptanedioate <=> ADP + Orthophosphate + UDP-N-acetylmuramoyl-L-alanyl-gamma-D-glutamyl-meso-2,6-diaminopimelate (R02788, EC 6.3.2.13). Catalysed by UDP-N-acetylmuramoyl-L-alanyl-D-glutamate--2,6-diaminopimelate ligase: CI807_11580.
